lane122s000601_bin.4.o (franciscozorrilla/soil_auxo): Threonine and Lysine Metabolism
Organism: an organism or community that the file does not name
12 reactions and 12 genes.
The model file names no subsystems; reactions are grouped by the subsystem or pathway that their identifiers have in BiGG, VMH, KEGG or MetaCyc, so a group may be only a fragment of its pathway.

reaction | equation | compartment | EC | gene rule | PMID
Aspartate kinase | L-Aspartate + ATP <=> 4-Phospho-L-aspartate + ADP | cytosol | 2.7.2.4 | k141_20976_flag_0_multi_5_0000_len_10513_2 or k141_527080_flag_0_multi_4_9949_len_19075_12 or k141_558401_flag_0_multi_6_8285_len_17735_16 | -
Aspartate-semialdehyde dehydrogenase | L-Aspartate 4-semialdehyde + Nicotinamide adenine dinucleotide phosphate + Phosphate <=> 4-Phospho-L-aspartate + H+ + Nicotinamide adenine dinucleotide phosphate - reduced | cytosol | 1.2.1.11 | k141_407334_flag_1_multi_3_9790_len_16114_13 | -
Homoserine dehydrogenase (NADPH) | L-Homoserine + Nicotinamide adenine dinucleotide phosphate <=> L-Aspartate 4-semialdehyde + H+ + Nicotinamide adenine dinucleotide phosphate - reduced | cytosol | 1.1.1.3 | k141_20976_flag_0_multi_5_0000_len_10513_2 or k141_558401_flag_0_multi_6_8285_len_17735_16 | -
Dihydrodipicolinate synthase | L-Aspartate 4-semialdehyde + Pyruvate => 2,3-Dihydrodipicolinate + 2 H2O + H+ | cytosol | - | k141_194434_flag_1_multi_3_8784_len_6210_6 | -
Dihydrodipicolinate reductase (NADPH) | 2,3-Dihydrodipicolinate + H+ + Nicotinamide adenine dinucleotide phosphate - reduced => Nicotinamide adenine dinucleotide phosphate + 2,3,4,5-Tetrahydrodipicolinate | cytosol | 1.3.1.26 | k141_255245_flag_0_multi_3_9843_len_4731_3 | -
Tetrahydrodipicolinate succinylase | H2O + Succinyl-CoA + 2,3,4,5-Tetrahydrodipicolinate => Coenzyme A + N-Succinyl-2-L-amino-6-oxoheptanedioate | cytosol | 2.3.1.117 | k141_124449_flag_1_multi_3_7656_len_10662_4 | -
Succinyldiaminopimelate transaminase | 2-Oxoglutarate + N-Succinyl-LL-2,6-diaminoheptanedioate <=> L-Glutamate + N-Succinyl-2-L-amino-6-oxoheptanedioate | cytosol | 2.6.1.17 | - | -
Homoserine kinase | ATP + L-Homoserine => ADP + H+ + O-Phospho-L-homoserine | cytosol | 2.7.1.39 | k141_20976_flag_0_multi_5_0000_len_10513_3 | -
Threonine synthase | H2O + O-Phospho-L-homoserine => Phosphate + L-Threonine | cytosol | 4.2.3.1 | k141_20976_flag_0_multi_5_0000_len_10513_4 | -
Succinyl-diaminopimelate desuccinylase | H2O + N-Succinyl-LL-2,6-diaminoheptanedioate => LL-2,6-Diaminoheptanedioate + Succinate | cytosol | 3.5.1.18 | k141_124449_flag_1_multi_3_7656_len_10662_2 or k141_128590_flag_1_multi_5_0000_len_19437_8 | -
Diaminopimelate epimerase | LL-2,6-Diaminoheptanedioate <=> Meso-2,6-Diaminoheptanedioate | cytosol | 5.1.1.7 | k141_661642_flag_1_multi_5_0000_len_10122_4 | -
Diaminopimelate decarboxylase | Meso-2,6-Diaminoheptanedioate + H+ => CO2 + L-Lysine | cytosol | 4.1.1.20 | - | -

Genes: k141_407334_flag_1_multi_3_9790_len_16114_13, k141_20976_flag_0_multi_5_0000_len_10513_2, k141_527080_flag_0_multi_4_9949_len_19075_12, k141_558401_flag_0_multi_6_8285_len_17735_16, k141_661642_flag_1_multi_5_0000_len_10122_4, k141_255245_flag_0_multi_3_9843_len_4731_3, k141_194434_flag_1_multi_3_8784_len_6210_6, k141_20976_flag_0_multi_5_0000_len_10513_3, k141_124449_flag_1_multi_3_7656_len_10662_2, k141_128590_flag_1_multi_5_0000_len_19437_8, k141_124449_flag_1_multi_3_7656_len_10662_4, k141_20976_flag_0_multi_5_0000_len_10513_4